Gut microbiome atlas model msp_0896: Peptidoglycan biosynthesis
Organism: Candidatus Methanomassiliicoccus intestinalis (metagenomic species pangenome msp_0896)
6 reactions.
The model file names no subsystems; reactions are grouped by the subsystem or pathway that their identifiers have in BiGG, VMH, KEGG or MetaCyc, so a group may be only a fragment of its pathway.

- ATP + NH3 + Undecaprenyl-diphospho-N-acetylmuramoyl-(N-acetylglucosamine)-L-alanyl-gamma-D-glutamyl-L-lysyl-D-alanyl-D-alanine → ADP + Phosphate + H+ + Undecaprenyl-diphospho-N-acetylmuramoyl-(N-acetylglucosamine)-L-alanyl-D-isoglutaminyl-L-lysyl-D-alanyl-D-alanine in the cytosol. Undecaprenyl-diphospho-N-acetylmuramoyl-(N-acetylglucosamine)- (EC 6.3.1.2), no gene assigned.
- H2O + Bactoprenyl diphosphate → Phosphate + H+ + Undecaprenylphosphate in the cytosol. Undecaprenyl-diphosphate phosphohydrolase (EC 3.6.1.27), no gene assigned.
- Undecaprenylphosphate + UDPMurAc(oyl-L-Ala-D-gamma-Glu-L-Lys-D-Ala-D-Ala) ⇌ UMP + MurAc(oyl-L-Ala-D-gamma-Glu-L-Lys-D-Ala-D-Ala)-diphospho- undecaprenol in the cytosol. UDPMurAc(oyl-L-Ala-D-gamma-Glu-L-Lys-D-Ala-D-Ala):undecaprenyl- (EC 2.7.8.13), no gene assigned.
- Undecaprenylphosphate + UDP-N-acetylmuramoyl-L-alanyl-D-glutamyl-6-carboxy-L-lysyl-D-alanyl- D-alanine ⇌ UMP + Undecaprenyl-diphospho-N-acetylmuramoyl-L-alanyl-D-glutamyl-meso-2-6-diaminopimeloyl-D-alanyl-D-alanine in the cytosol. UDPMurAc(oyl-L-Ala-D-gamma-Glu-L-Lys-D-Ala-D-Ala):undecaprenyl- (EC 2.7.8.13), no gene assigned.
- UDP-N-acetylglucosamine + Undecaprenyl-diphospho-N-acetylmuramoyl-L-alanyl-D-glutamyl-meso-2-6-diaminopimeloyl-D-alanyl-D-alanine ⇌ UDP + Undecaprenyl-diphospho-N-acetylmuramoyl--N-acetylglucosamine-L-ala-D-glu-meso-2-6-diaminopimeloyl-D-ala-D-ala in the cytosol. UDP-N-acetylglucosamine-N-acetylmuramyl-(pentapeptide)pyrophosphoryl-undecaprenol N-acetylglucosamine transferase (EC 2.4.1.227), no gene assigned.
- Undecaprenyl-diphospho-N-acetylmuramoyl-(N-acetylglucosamine)-L-alanyl-gamma-D-glutamyl-L-lysyl-D-alanyl-D-alanine + L-Alanyl-tRNA ⇌ tRNA(Ala) + Undecaprenyl-diphospho-N-acetylmuramoyl-(N-acetylglucosamine)-L-alanyl-gamma-D-glutamyl-L-lysyl-(L-alanyl)-D-alanyl-D-alanine in the cytosol. L-alanyl-tRNA:undecaprenyl-diphospho-N-acetylmuramoyl-(N-acetylglucosamine)-L-alanyl-gamma-D-glutamyl-L-lysyl-D-alanyl-D-alanine N6-alanyltransferase (EC 2.3.2.10), no gene assigned.